One subsystem of Results_151012_ethanol_0.25_iMM904_NADcorrected_1127_FTHFLm_g_m_n_c (tlawrence3/Tasmanian-Devil), a genome-scale metabolic model of Saccharomyces cerevisiae S288C: 4 reactions and 2 genes.
The model file names no subsystems; reactions are grouped by the subsystem or pathway that their identifiers have in BiGG, VMH, KEGG or MetaCyc, so a group may be only a fragment of its pathway.

- 2_Oxoglutarate + L_Isoleucine ⇌ S 3 Methyl 2 oxopentanoate + L_Glutamate in the cytosol. Isoleucine transaminase (EC 2.6.1.42), encoded by BAT2 [YJR148W].
- 2_Oxoglutarate + L_Leucine ⇌ 4 Methyl 2 oxopentanoate + L_Glutamate in the cytosol. Leucine transaminase (EC 2.6.1.42, 2.6.1.6, 2.6.1.67), encoded by BAT2 [YJR148W].
- 2_Oxoglutarate + L_Valine ⇌ 3 Methyl 2 oxobutanoate + L_Glutamate in the cytosol. Valine transaminase (EC 2.6.1.42, 2.6.1.6), encoded by BAT2 [YJR148W].
- 3 Methyl 2 oxobutanoate + Acetyl_CoA → 3 Carboxy 3 hydroxy 4 methylpentanoate + Coenzyme_A in the mitochondrion. 2 isopropylmalate synthase  mitochondrial (EC 2.3.3.13), encoded by LEU4 [YNL104C].

Subsystem: Valine, leucine, and isoleucine metabolism